One subsystem of KBase model GCF_000013225.1, a genome-scale metabolic model of Synechococcus sp. JA-2-3B'a(2-13): 10 reactions and 11 genes.
The model file names no subsystems; reactions are grouped by the subsystem or pathway that their identifiers have in BiGG, VMH, KEGG or MetaCyc, so a group may be only a fragment of its pathway.

reaction | equation | compartment | EC | gene rule | PMID
5-Amino-2-oxopentanoate:2-oxoglutarate aminotransferase | 2-Oxoglutarate + L-histidinol-phosphate <=> L-Glutamate + imidazole acetol-phosphate | cytosol | 2.6.1.9 | CYB_RS01220 | -
1-(5-phospho-D-ribosyl)-ATP:diphosphate phospho-alpha-D-ribosyl-transferase | ATP + PRPP => PPi + H+ + Phosphoribosyl-ATP | cytosol | 2.4.2.17 | CYB_RS07360 or CYB_RS05230 | -
Phosphoribosyl-ATP pyrophosphohydrolase | H2O + Phosphoribosyl-ATP => PPi + 2 H+ + Phosphoribosyl-AMP | cytosol | 3.6.1.31 | CYB_RS00750 | -
1-(5-phospho-D-ribosyl)-AMP 1,6-hydrolase | H2O + Phosphoribosyl-AMP <=> phosphoribosylformiminoaicar-phosphate | cytosol | 3.5.4.19 | CYB_RS00750 | -
N-(5'-Phospho-D-ribosylformimino)-5-amino-1- (5''-phospho-D-ribosyl)-4-imidazolecarboxamide ketol-isomerase | H+ + phosphoribosylformiminoaicar-phosphate <=> phosphoribulosylformimino-AICAR-phosphate | cytosol | 5.3.1.16 | CYB_RS09355 | -
Imidazole-glycerol-3-phosphate synthase | L-Glutamine + phosphoribulosylformimino-AICAR-phosphate => L-Glutamate + 2 H+ + D-erythro-imidazol-glycerol-phosphate + AICAR | cytosol | 2.4.2.-, 4.1.3.-, 4.3.2.10 | CYB_RS04225 and CYB_RS02105 | -
D-erythro-1-(Imidazol-4-yl)glycerol 3-phosphate hydro-lyase | D-erythro-imidazol-glycerol-phosphate => H2O + imidazole acetol-phosphate | cytosol | 4.2.1.19 | CYB_RS03185 | -
L-Histidinol-phosphate phosphohydrolase | H2O + L-histidinol-phosphate => Phosphate + L-Histidinol | cytosol | 3.1.3.15 | CYB_RS08855 and CYB_RS11695 | -
L-Histidinol:NAD+ oxidoreductase | NAD + L-Histidinol <=> NADH + H+ + L-Histidinal | cytosol | 1.1.1.23 | CYB_RS00340 | -
L-Histidinal:NAD+ oxidoreductase | H2O + NAD + L-Histidinal => NADH + 2 H+ + L-Histidine | cytosol | 1.1.1.23 | CYB_RS00340 | -

Subsystem: Histidine metabolism